One subsystem of GCA_025147485.1 (dienerlab/2026_strain_course), a genome-scale metabolic model of an organism or community that the file does not name: 3 reactions and 2 genes.

reaction | equation | compartment | EC | gene rule | PMID
UDP-N-acetyl-D-glucosamine 2-epimerase | H2O + UDP-N-acetylglucosamine => UDP + N-Acetyl-D-mannosamine | cytosol | 5.1.3.14 | - | -
UDP-N-acetyl-D-glucosamine 2-epimerase | UDP-N-acetylglucosamine <=> UDP-N-acetyl-D-mannosamine | cytosol | 5.1.3.14 | CP102263_1_1834 or CP102263_1_2438 | -
N-acetyl-D-mannosamine N-acetylmannosaminohydrolase | H2O + UDP-N-acetyl-D-mannosamine => UDP + N-Acetyl-D-mannosamine | cytosol | 5.1.3.14 | CP102263_1_1834 or CP102263_1_2438 | -

Subsystem: Salmonella enterica serotype O:54 O antigen biosynthesis